AGORA2 Campylobacter coli 1961: Vitamin B2 metabolism
Organism: Campylobacter coli 1961
11 reactions and 11 genes.

1. 3,4-Dihydroxy-2-butanone-4-phosphate synthase (DB4PS), EC 4.1.99.12
   D-ribulose 5-phosphate(2-) -> 3,4-dihydroxy-2-butanone 4-phosphate + Formate + H+  (cytosol)
   Genes: 887298.3.1459_6.peg

2. riboflavin synthase (RBFSa), EC 2.5.1.9
   4-(1-D-Ribitylamino)-5-aminouracil + 3,4-dihydroxy-2-butanone 4-phosphate -> 6,7-Dimethyl-8-(1-D-ribityl)lumazine + 2 H2O + phosphate  (cytosol)
   Genes: 887298.3.541_8.peg

3. riboflavin synthase (RBFSb), EC 2.5.1.9
   2 6,7-Dimethyl-8-(1-D-ribityl)lumazine -> 4-(1-D-Ribitylamino)-5-aminouracil + Riboflavin  (cytosol)
   Genes: 887298.3.254_10.peg

4. Riboflavin Kinase (RBFK), EC 2.7.1.26
   ATP + Riboflavin -> ADP + FMN + H+  (cytosol)
   Genes: 887298.3.1476_17_19.peg

5. FMN Adenylyltransferase (FMNAT), EC 2.7.7.2
   ATP + FMN + H+ -> FAD + Diphosphate  (cytosol)
   Genes: 887298.3.1476_17_19.peg

6. diaminohydroxyphosphoribosylaminopryrimidine deaminase (25drapp) (DHPPDA2), EC 3.5.4.26
   2,5-Diamino-6-(ribosylamino)-4-(3H)-pyrimidinone 5-phosphate + H2O + H+ -> 5-Amino-6-(5-phosphoribosylamino)uracil + Ammonium  (cytosol)
   Genes: 887298.3."1091_2_5.peg or 887298.3.1191_4".peg

7. 5-amino-6-(5-phosphoribosylamino)uracil reductase (APRAUR), EC 1.1.1.193
   5-Amino-6-(5-phosphoribosylamino)uracil + H+ + NADPH -> 5-Amino-6-(5-phosphoribitylamino)uracil + NADP+  (cytosol)
   Genes: 887298.3.1091_2_5.peg

8. pyrimidine phosphatase (PMDPHT), EC 3.1.3.-
   5-Amino-6-(5-phosphoribitylamino)uracil + H2O -> 4-(1-D-Ribitylamino)-5-aminouracil + phosphate  (cytosol)

9. GTP cyclohydrolase II (GTPCII), EC 3.5.4.25
   GTP + 3 H2O -> 2,5-Diamino-6-hydroxy-4-(5-phosphoribosylamino)-pyrimidine + Formate + 2 H+ + Diphosphate  (cytosol)
   Genes: 887298.3."1459_6.peg or 887298.3.767".peg

10. diaminohydroxyphosphoribosylaminopyrimidine deaminase (DHPPDA), EC 3.5.4.26
   2,5-Diamino-6-hydroxy-4-(5-phosphoribosylamino)-pyrimidine + H2O + H+ -> 5-Amino-6-(5-phosphoribosylamino)uracil + Ammonium  (cytosol)
   Genes: CCO67_RS03615 and CCO67_RS03615

11. GTP diphosphokinase (GTPDPK), EC 2.7.6.5
   ATP + GTP -> AMP + Guanosine 3-diphosphate 5-triphosphate + H+  (cytosol)
   Genes: CCO67_RS06920